iJO1366_ENGINEERED (hscotthinton/COBRApy-based_Metabolic_Modeling_Course): Transport, Inner Membrane (part 2 of 2)
Organism: Escherichia coli str. K-12 substr. MG1655
332 reactions and 248 genes.

- Inosine [periplasm] + H+ [periplasm] => Inosine [cytoplasm] + H+ [cytoplasm]. inosine transport in via proton symport (periplasm), encoded by nupG [b2964].
- H+ [periplasm] + Inosine [periplasm] <=> Inosine [cytoplasm] + H+ [cytoplasm]. inosine transport in via proton symport, reversible (periplasm), encoded by xapB [b2406].
- Isethionic acid [periplasm] + ATP [cytoplasm] + H2O [cytoplasm] => ADP [cytoplasm] + Phosphate [cytoplasm] + H+ [cytoplasm] + Isethionic acid [cytoplasm]. isethionate transport via ABC system (periplasm), encoded by (tauA [b0365] and tauB [b0366] and tauC [b0367]) or (ssuA [b0936] and ssuB [b0933] and ssuC [b0934]).
- KDO(2)-lipid IV(A) [cytoplasm] + H2O [cytoplasm] + ATP [cytoplasm] => KDO(2)-lipid IV(A) [periplasm] + Phosphate [cytoplasm] + H+ [cytoplasm] + ADP [cytoplasm]. KDO(2)-lipid IV A transport via ABC system (periplasm), encoded by msbA [b0914].
- L-Lactate [periplasm] + H+ [periplasm] <=> L-Lactate [cytoplasm] + H+ [cytoplasm]. L-lactate reversible transport via proton symport (periplasm), encoded by lldP [b3603] or glcA [b2975].
- L-alanine-D-glutamate [periplasm] + H+ [periplasm] => H+ [cytoplasm] + L-alanine-D-glutamate [cytoplasm]. L-alanyl-D-glutamate transport in via proton symport (periplasm), encoded by dtpA [b1634] or dtpB [b3496] or dtpC [b4130] or dtpD [b0709].
- L-alanine-L-glutamate [periplasm] + H+ [periplasm] => L-alanine-L-glutamate [cytoplasm] + H+ [cytoplasm]. L-alanyl-L-glutamate transport in via proton symport (periplasm), encoded by dtpA [b1634] or dtpB [b3496] or dtpC [b4130] or dtpD [b0709].
- H2O [cytoplasm] + L-Leucine [periplasm] + ATP [cytoplasm] => Phosphate [cytoplasm] + H+ [cytoplasm] + L-Leucine [cytoplasm] + ADP [cytoplasm]. L-leucine transport via ABC system (periplasm), encoded by (livF [b3454] and livG [b3455] and livH [b3457] and livJ [b3460] and livM [b3456]) or (livF [b3454] and livG [b3455] and livH [b3457] and livK [b3458] and livM [b3456]).
- L-Leucine [periplasm] + H+ [periplasm] <=> H+ [cytoplasm] + L-Leucine [cytoplasm]. L-leucine reversible transport via proton symport (periplasm), encoded by brnQ [b0401].
- Lipoate [periplasm] + H+ [periplasm] => H+ [cytoplasm] + Lipoate [cytoplasm]. Lipoate transport via proton symport (periplasm), no gene assigned.
- L-Lyxose [periplasm] + H+ [periplasm] => H+ [cytoplasm] + L-Lyxose [cytoplasm]. L-Lyxose transport via proton symport (periplasm), encoded by rhaT [b3907].
- 2 H+ [periplasm] + D-Malate [periplasm] => D-Malate [cytoplasm] + 2 H+ [cytoplasm]. D-Malate transport via proton symport (2 H) (periplasm), encoded by dctA [b3528].
- ATP [cytoplasm] + H2O [cytoplasm] + Maltohexaose [periplasm] => Maltohexaose [cytoplasm] + Phosphate [cytoplasm] + H+ [cytoplasm] + ADP [cytoplasm]. maltohexaose transport via ABC system (periplasm), encoded by malE [b4034] and malF [b4033] and malG [b4032] and malK [b4035].
- Maltopentaose [periplasm] + H2O [cytoplasm] + ATP [cytoplasm] => Phosphate [cytoplasm] + H+ [cytoplasm] + ADP [cytoplasm] + Maltopentaose [cytoplasm]. maltopentaose transport via ABC system (periplasm), encoded by malE [b4034] and malF [b4033] and malG [b4032] and malK [b4035].
- H2O [cytoplasm] + ATP [cytoplasm] + Maltotriose [periplasm] => Maltotriose [cytoplasm] + H+ [cytoplasm] + ADP [cytoplasm] + Phosphate [cytoplasm]. Maltotriose transport via ABC system (periplasm) (EC 3.6.3), encoded by malE [b4034] and malF [b4033] and malG [b4032] and malK [b4035].
- ATP [cytoplasm] + H2O [cytoplasm] + Maltotetraose [periplasm] => Phosphate [cytoplasm] + H+ [cytoplasm] + ADP [cytoplasm] + Maltotetraose [cytoplasm]. maltotetraose transport via ABC system (periplasm) (EC 3.6.3), encoded by malE [b4034] and malF [b4033] and malG [b4032] and malK [b4035].
- H2O [cytoplasm] + ATP [cytoplasm] + Maltose [periplasm] => Phosphate [cytoplasm] + H+ [cytoplasm] + ADP [cytoplasm] + Maltose [cytoplasm]. maltose transport via ABC system (periplasm) (EC 3.6.3.19), encoded by malE [b4034] and malF [b4033] and malG [b4032] and malK [b4035].
- Phosphoenolpyruvate [cytoplasm] + Maltose [periplasm] => Maltose 6'-phosphate [cytoplasm] + Pyruvate [cytoplasm]. maltose transport via PEP:Pyr PTS (periplasm), encoded by crr [b2417] and malX [b1621] and ptsH [b2415] and ptsI [b2416].
- 2 Phosphate [cytoplasm] + D-Mannose 6-phosphate [periplasm] => D-Mannose 6-phosphate [cytoplasm] + 2 Phosphate [periplasm]. Mannose-6-phosphate transport via phosphate antiport (periplasm), encoded by uhpT [b3666].
- Phosphoenolpyruvate [cytoplasm] + 2(alpha-D-Mannosyl)-D-glycerate [periplasm] => Pyruvate [cytoplasm] + 2(alpha-D-Mannosyl-6-phosphate)-D-glycerate [cytoplasm]. 2-O-alpha-mannosyl-D-glycerate transport via PEP:Pyr PTS (periplasm), encoded by mngA [b0731] and ptsH [b2415] and ptsI [b2416].
- Phosphoenolpyruvate [cytoplasm] + D-Mannose [periplasm] => D-Mannose 6-phosphate [cytoplasm] + Pyruvate [cytoplasm]. D-mannose transport via PEP:Pyr PTS (periplasm), encoded by manX [b1817] and manY [b1818] and manZ [b1819] and ptsH [b2415] and ptsI [b2416].
- Methanol [periplasm] <=> Methanol [cytoplasm]. Methanol reversible transport via diffusion (periplasm), spontaneous (no gene).
- D-Methionine [periplasm] + H2O [cytoplasm] + ATP [cytoplasm] => D-Methionine [cytoplasm] + Phosphate [cytoplasm] + H+ [cytoplasm] + ADP [cytoplasm]. D-methionine transport via ABC system (periplasm), encoded by metI [b0198] and metN [b0199] and metQ [b0197].
- L-Methionine Sulfoxide [periplasm] + ATP [cytoplasm] + H2O [cytoplasm] => Phosphate [cytoplasm] + H+ [cytoplasm] + ADP [cytoplasm] + L-Methionine Sulfoxide [cytoplasm]. L-methionine S-oxide transport via ABC system (periplasm), no gene assigned.
- L-methionine-R-sulfoxide [periplasm] + H2O [cytoplasm] + ATP [cytoplasm] => L-methionine-R-sulfoxide [cytoplasm] + Phosphate [cytoplasm] + H+ [cytoplasm] + ADP [cytoplasm]. L-methionine R-oxide transport via ABC system (periplasm), no gene assigned.
- L-Methionine [periplasm] + H2O [cytoplasm] + ATP [cytoplasm] => L-Methionine [cytoplasm] + Phosphate [cytoplasm] + H+ [cytoplasm] + ADP [cytoplasm]. L-methionine transport via ABC system (periplasm), encoded by metI [b0198] and metN [b0199] and metQ [b0197].
- S-Methyl-L-methionine [periplasm] + H+ [periplasm] => S-Methyl-L-methionine [cytoplasm] + H+ [cytoplasm]. S-methylmethionine permease (periplasm), encoded by mmuP [b0260].
- Phosphoenolpyruvate [cytoplasm] + D-Mannitol [periplasm] => D-Mannitol 1-phosphate [cytoplasm] + Pyruvate [cytoplasm]. mannitol transport via PEP:Pyr PTS (periplasm), encoded by mtlA [b3599] and ptsH [b2415] and ptsI [b2416].
- Mn2+ [periplasm] + H+ [periplasm] => Mn2+ [cytoplasm] + H+ [cytoplasm]. manganese (Mn+2) transport in via proton symport (periplasm), encoded by mntH [b2392].
- H2O [cytoplasm] + ATP [cytoplasm] + methanesulfonate [periplasm] => methanesulfonate [cytoplasm] + Phosphate [cytoplasm] + H+ [cytoplasm] + ADP [cytoplasm]. methanesulfonate transport via ABC system (periplasm), encoded by ssuA [b0936] and ssuB [b0933] and ssuC [b0934].
- Nicotinate [periplasm] => Nicotinate [cytoplasm]. Nicotinic acid uptake (periplasm), no gene assigned.
- NMN [periplasm] => NMN [cytoplasm]. NMN permease (periplasm), encoded by pnuC [b0751].
- NMN [periplasm] + H2O [cytoplasm] => alpha-D-Ribose 5-phosphate [cytoplasm] + H+ [cytoplasm] + Nicotinamide [cytoplasm]. NMN transport via NMN glycohydrolase (periplasm) (EC 3.2.2.14), no gene assigned.
- Orotate [periplasm] + 2 H+ [periplasm] => 2 H+ [cytoplasm] + Orotate [cytoplasm]. Orotate transport via proton symport (2 H) (periplasm), encoded by dctA [b3528].
- 1,2-didodecanoyl-sn-glycerol 3-phosphate [cytoplasm] + ATP [cytoplasm] + H2O [cytoplasm] => H+ [cytoplasm] + Phosphate [cytoplasm] + ADP [cytoplasm] + 1,2-didodecanoyl-sn-glycerol 3-phosphate [periplasm]. phosphatidate transport via ABC system (n-C12:0, periplasm), encoded by msbA [b0914].
- 1,2-ditetradecanoyl-sn-glycerol 3-phosphate [cytoplasm] + ATP [cytoplasm] + H2O [cytoplasm] => Phosphate [cytoplasm] + H+ [cytoplasm] + ADP [cytoplasm] + 1,2-ditetradecanoyl-sn-glycerol 3-phosphate [periplasm]. phosphatidate transport via ABC system (n-C14:0, periplasm), encoded by msbA [b0914].
- 1,2-ditetradec-7-enoyl-sn-glycerol 3-phosphate [cytoplasm] + H2O [cytoplasm] + ATP [cytoplasm] => 1,2-ditetradec-7-enoyl-sn-glycerol 3-phosphate [periplasm] + H+ [cytoplasm] + ADP [cytoplasm] + Phosphate [cytoplasm]. phosphatidate transport via ABC system (n-C14:1, periplasm), encoded by msbA [b0914].
- 1,2-dihexadecanoyl-sn-glycerol 3-phosphate [cytoplasm] + H2O [cytoplasm] + ATP [cytoplasm] => 1,2-dihexadecanoyl-sn-glycerol 3-phosphate [periplasm] + Phosphate [cytoplasm] + H+ [cytoplasm] + ADP [cytoplasm]. phosphatidate transport via ABC system (n-C16:0, periplasm), encoded by msbA [b0914].
- 1,2-dihexadec-9-enoyl-sn-glycerol 3-phosphate [cytoplasm] + H2O [cytoplasm] + ATP [cytoplasm] => 1,2-dihexadec-9-enoyl-sn-glycerol 3-phosphate [periplasm] + Phosphate [cytoplasm] + H+ [cytoplasm] + ADP [cytoplasm]. phosphatidate transport via ABC system (n-C16:1, periplasm), encoded by msbA [b0914].
- 1,2-dioctadecanoyl-sn-glycerol 3-phosphate [cytoplasm] + H2O [cytoplasm] + ATP [cytoplasm] => Phosphate [cytoplasm] + 1,2-dioctadecanoyl-sn-glycerol 3-phosphate [periplasm] + H+ [cytoplasm] + ADP [cytoplasm]. phosphatidate transport via ABC system (n-C18:0, periplasm), encoded by msbA [b0914].
- ATP [cytoplasm] + H2O [cytoplasm] + 1,2-dioctadec-11-enoyl-sn-glycerol 3-phosphate [cytoplasm] => Phosphate [cytoplasm] + H+ [cytoplasm] + ADP [cytoplasm] + 1,2-dioctadec-11-enoyl-sn-glycerol 3-phosphate [periplasm]. phosphatidate transport via ABC system (n-C18:1, periplasm), encoded by msbA [b0914].
- Phenylacetaldehyde [periplasm] + H+ [periplasm] <=> H+ [cytoplasm] + Phenylacetaldehyde [cytoplasm]. phenylacetaldehyde reversible transport via proton symport (periplasm), no gene assigned.
- H2O [cytoplasm] + ATP [cytoplasm] + phosphatidylethanolamine (didodecanoyl, n-C12:0) [cytoplasm] => Phosphate [cytoplasm] + H+ [cytoplasm] + ADP [cytoplasm] + phosphatidylethanolamine (didodecanoyl, n-C12:0) [periplasm]. phosphatidylethanolamine transport via ABC system (n-C12:0, periplasm), encoded by msbA [b0914].
- H2O [cytoplasm] + phosphatidylethanolamine (ditetradecanoyl, n-C14:0) [cytoplasm] + ATP [cytoplasm] => Phosphate [cytoplasm] + phosphatidylethanolamine (ditetradecanoyl, n-C14:0) [periplasm] + H+ [cytoplasm] + ADP [cytoplasm]. phosphatidylethanolamine transport via ABC system (n-C14:0, periplasm), encoded by msbA [b0914].
- phosphatidylethanolamine (ditetradec-7-enoyl, n-C14:1) [cytoplasm] + H2O [cytoplasm] + ATP [cytoplasm] => phosphatidylethanolamine (ditetradec-7-enoyl, n-C14:1) [periplasm] + Phosphate [cytoplasm] + H+ [cytoplasm] + ADP [cytoplasm]. phosphatidylethanolamine transport via ABC system (n-C14:1, periplasm), encoded by msbA [b0914].
- H2O [cytoplasm] + phosphatidylethanolamine (dihexadecanoyl, n-C16:0) [cytoplasm] + ATP [cytoplasm] => phosphatidylethanolamine (dihexadecanoyl, n-C16:0) [periplasm] + Phosphate [cytoplasm] + H+ [cytoplasm] + ADP [cytoplasm]. phosphatidylethanolamine transport via ABC system (n-C16:0, periplasm), encoded by msbA [b0914].
- phosphatidylethanolamine (dihexadec-9enoyl, n-C16:1) [cytoplasm] + H2O [cytoplasm] + ATP [cytoplasm] => Phosphate [cytoplasm] + phosphatidylethanolamine (dihexadec-9enoyl, n-C16:1) [periplasm] + H+ [cytoplasm] + ADP [cytoplasm]. phosphatidylethanolamine transport via ABC system (n-C16:1, periplasm), encoded by msbA [b0914].
- phosphatidylethanolamine (dioctadecanoyl, n-C18:0) [cytoplasm] + H2O [cytoplasm] + ATP [cytoplasm] => Phosphate [cytoplasm] + H+ [cytoplasm] + ADP [cytoplasm] + phosphatidylethanolamine (dioctadecanoyl, n-C18:0) [periplasm]. phosphatidylethanolamine transport via ABC system (n-C18:0, periplasm), encoded by msbA [b0914].
- H2O [cytoplasm] + phosphatidylethanolamine (dioctadec-11-enoyl, n-C18:1) [cytoplasm] + ATP [cytoplasm] => phosphatidylethanolamine (dioctadec-11-enoyl, n-C18:1) [periplasm] + Phosphate [cytoplasm] + H+ [cytoplasm] + ADP [cytoplasm]. phosphatidylethanolamine transport via ABC system (n-C18:1, periplasm), encoded by msbA [b0914].
- H2O [cytoplasm] + Phosphatidylglycerol (didodecanoyl, n-C12:0) [cytoplasm] + ATP [cytoplasm] => Phosphate [cytoplasm] + H+ [cytoplasm] + ADP [cytoplasm] + Phosphatidylglycerol (didodecanoyl, n-C12:0) [periplasm]. phosphatidylglycerol transport via ABC system (n-C12:0, periplasm), encoded by msbA [b0914].
- Phosphatidylglycerol (ditetradecanoyl, n-C14:0) [cytoplasm] + H2O [cytoplasm] + ATP [cytoplasm] => Phosphatidylglycerol (ditetradecanoyl, n-C14:0) [periplasm] + Phosphate [cytoplasm] + H+ [cytoplasm] + ADP [cytoplasm]. phosphatidylglycerol transport via ABC system (n-C14:0, periplasm), encoded by msbA [b0914].
- Phosphatidylglycerol (ditetradec-7-enoyl, n-C14:1) [cytoplasm] + H2O [cytoplasm] + ATP [cytoplasm] => Phosphatidylglycerol (ditetradec-7-enoyl, n-C14:1) [periplasm] + Phosphate [cytoplasm] + H+ [cytoplasm] + ADP [cytoplasm]. phosphatidylglycerol transport via ABC system (n-C14:1, periplasm), encoded by msbA [b0914].
- Phosphatidylglycerol (dihexadecanoyl, n-C16:0) [cytoplasm] + H2O [cytoplasm] + ATP [cytoplasm] => Phosphate [cytoplasm] + H+ [cytoplasm] + ADP [cytoplasm] + Phosphatidylglycerol (dihexadecanoyl, n-C16:0) [periplasm]. phosphatidylglycerol transport via ABC system (n-C16:0, periplasm), encoded by msbA [b0914].
- Phosphatidylglycerol (dihexadec-9-enoyl, n-C16:1) [cytoplasm] + H2O [cytoplasm] + ATP [cytoplasm] => Phosphate [cytoplasm] + H+ [cytoplasm] + ADP [cytoplasm] + Phosphatidylglycerol (dihexadec-9-enoyl, n-C16:1) [periplasm]. phosphatidylglycerol transport via ABC system (n-C16:1, periplasm), encoded by msbA [b0914].
- Phosphatidylglycerol (dioctadecanoyl, n-C18:0) [cytoplasm] + H2O [cytoplasm] + ATP [cytoplasm] => Phosphate [cytoplasm] + H+ [cytoplasm] + ADP [cytoplasm] + Phosphatidylglycerol (dioctadecanoyl, n-C18:0) [periplasm]. phosphatidylglycerol transport via ABC system (n-C18:0, periplasm), encoded by msbA [b0914].
- Phosphatidylglycerol (dioctadec-11-enoyl, n-C18:1) [cytoplasm] + H2O [cytoplasm] + ATP [cytoplasm] => Phosphate [cytoplasm] + H+ [cytoplasm] + ADP [cytoplasm] + Phosphatidylglycerol (dioctadec-11-enoyl, n-C18:1) [periplasm]. phosphatidylglycerol transport via ABC system (n-C18:1, periplasm), encoded by msbA [b0914].
- H2O [cytoplasm] + Phosphatidylglycerophosphate (didodecanoyl, n-C12:0) [cytoplasm] + ATP [cytoplasm] => Phosphatidylglycerophosphate (didodecanoyl, n-C12:0) [periplasm] + Phosphate [cytoplasm] + H+ [cytoplasm] + ADP [cytoplasm]. phosphatidylglycerophosphate transport via ABC system (n-C12:0, periplasm), encoded by msbA [b0914].
- Phosphatidylglycerophosphate (ditetradecanoyl, n-C14:0) [cytoplasm] + ATP [cytoplasm] + H2O [cytoplasm] => H+ [cytoplasm] + Phosphate [cytoplasm] + ADP [cytoplasm] + Phosphatidylglycerophosphate (ditetradecanoyl, n-C14:0) [periplasm]. phosphatidylglycerophosphate transport via ABC system (n-C14:0, periplasm), encoded by msbA [b0914].
- H2O [cytoplasm] + Phosphatidylglycerophosphate (ditetradec-7-enoyl, n-C14:1) [cytoplasm] + ATP [cytoplasm] => Phosphate [cytoplasm] + H+ [cytoplasm] + ADP [cytoplasm] + Phosphatidylglycerophosphate (ditetradec-7-enoyl, n-C14:1) [periplasm]. phosphatidylglycerophosphate transport via ABC system (n-C14:1, periplasm), encoded by msbA [b0914].
- Phosphatidylglycerophosphate (dihexadecanoyl, n-C16:0) [cytoplasm] + ATP [cytoplasm] + H2O [cytoplasm] => Phosphate [cytoplasm] + Phosphatidylglycerophosphate (dihexadecanoyl, n-C16:0) [periplasm] + H+ [cytoplasm] + ADP [cytoplasm]. phosphatidylglycerophosphate transport via ABC system (n-C16:0, periplasm), encoded by msbA [b0914].
- H2O [cytoplasm] + Phosphatidylglycerophosphate (dihexadec-9-enoyl, n-C16:1) [cytoplasm] + ATP [cytoplasm] => Phosphate [cytoplasm] + H+ [cytoplasm] + ADP [cytoplasm] + Phosphatidylglycerophosphate (dihexadec-9-enoyl, n-C16:1) [periplasm]. phosphatidylglycerophosphate transport via ABC system (n-C16:1, periplasm), encoded by msbA [b0914].
- Phosphatidylglycerophosphate (dioctadecanoyl, n-C18:0) [cytoplasm] + H2O [cytoplasm] + ATP [cytoplasm] => Phosphate [cytoplasm] + H+ [cytoplasm] + ADP [cytoplasm] + Phosphatidylglycerophosphate (dioctadecanoyl, n-C18:0) [periplasm]. phosphatidylglycerophosphate transport via ABC system (n-C18:0, periplasm), encoded by msbA [b0914].
- Phosphatidylglycerophosphate (dioctadec-11-enoyl, n-C18:1) [cytoplasm] + H2O [cytoplasm] + ATP [cytoplasm] => Phosphate [cytoplasm] + H+ [cytoplasm] + ADP [cytoplasm] + Phosphatidylglycerophosphate (dioctadec-11-enoyl, n-C18:1) [periplasm]. phosphatidylglycerophosphate transport via ABC system (n-C18:1, periplasm), encoded by msbA [b0914].
- Protoheme [cytoplasm] + H2O [cytoplasm] + ATP [cytoplasm] => Protoheme [periplasm] + Phosphate [cytoplasm] + H+ [cytoplasm] + ADP [cytoplasm]. protoheme transport via ABC system (periplasm) (EC 3.6.3.41), encoded by ccmA [b2201] and ccmB [b2200] and ccmC [b2199] and ccmD [b2198] and ccmE [b2197].
- L-Phenylalanine [periplasm] + H+ [periplasm] <=> H+ [cytoplasm] + L-Phenylalanine [cytoplasm]. L-phenylalanine reversible transport via proton symport (periplasm), encoded by yddG [b1473] or aroP [b0112] or pheP [b0576].
- Sodium [periplasm] + (R)-Pantothenate [periplasm] => (R)-Pantothenate [cytoplasm] + Sodium [cytoplasm]. Pantothenate sodium symporter (periplasm), encoded by panF [b3258].
- Propanal [cytoplasm] <=> Propanal [periplasm]. propanal transport via channel (periplasm), no gene assigned.
- Sodium [periplasm] + Propionate (n-C3:0) [periplasm] => Propionate (n-C3:0) [cytoplasm] + Sodium [cytoplasm]. Na+/Propionate symporter (periplasm), encoded by putP [b1015].
- Phenylpropanoate [periplasm] + H+ [periplasm] <=> Phenylpropanoate [cytoplasm] + H+ [cytoplasm]. 3-phenylpropionate transport via proton symport, reversible (periplasm), encoded by hcaT [b2536].
- L-Prolinylglycine [periplasm] + ATP [cytoplasm] + H2O [cytoplasm] => Phosphate [cytoplasm] + H+ [cytoplasm] + ADP [cytoplasm] + L-Prolinylglycine [cytoplasm]. L-Prolinylglycine (Pro-Gly) transport via ABC system (periplasm), encoded by dppA [b3544] and dppB [b3543] and dppC [b3542] and dppD [b3541] and dppF [b3540].
- L-Proline [periplasm] + H2O [cytoplasm] + ATP [cytoplasm] => Phosphate [cytoplasm] + H+ [cytoplasm] + ADP [cytoplasm] + L-Proline [cytoplasm]. L-proline transport via ABC system (periplasm), encoded by proV [b2677] and proW [b2678] and proX [b2679].
- L-Proline [periplasm] + H+ [periplasm] <=> L-Proline [cytoplasm] + H+ [cytoplasm]. L-proline reversible transport via proton symport (periplasm), encoded by proP [b4111].
- Sodium [periplasm] + L-Proline [periplasm] => L-Proline [cytoplasm] + Sodium [cytoplasm]. Na+/Proline-L symporter (periplasm), encoded by putP [b1015].
- psicoselysine [periplasm] + H+ [periplasm] => psicoselysine [cytoplasm] + H+ [cytoplasm]. psicoselysine transport via proton symport (periplasm), encoded by frlA [b3370].
- H2O [cytoplasm] + Putrescine [periplasm] + ATP [cytoplasm] => Putrescine [cytoplasm] + Phosphate [cytoplasm] + H+ [cytoplasm] + ADP [cytoplasm]. putrescine transport via ABC system (periplasm) (EC 3.6.3.31), encoded by (potF [b0854] and potG [b0855] and potH [b0856] and potI [b0857]) or (potA [b1126] and potB [b1125] and potC [b1124] and potD [b1123]) or (ydcS [b1440] and ydcT [b1441] and ydcU [b1442] and ydcV [b1443]).
- Putrescine [periplasm] + Ornithine [cytoplasm] <=> Putrescine [cytoplasm] + Ornithine [periplasm]. putrescine/ornithine antiporter (periplasm), encoded by potE [b0692].
- Ornithine [cytoplasm] + L-Arginine [periplasm] <=> L-Arginine [cytoplasm] + Ornithine [periplasm]. arginine/ornithine antiporter (periplasm), encoded by ydgI [b1605].
- Agmatine [cytoplasm] + L-Arginine [periplasm] <=> Agmatine [periplasm] + L-Arginine [cytoplasm]. Arginine/agmatine antiport (periplasm), encoded by adiC [b4115].
- L-Arginine [cytoplasm] + H+ [periplasm] => L-Arginine [periplasm] + H+ [cytoplasm]. L-arginine transport out via proton antiport (cytoplasm to periplasm), encoded by argO [b2923].
- L-Arginine [periplasm] + H2O [cytoplasm] + ATP [cytoplasm] => L-Arginine [cytoplasm] + Phosphate [cytoplasm] + H+ [cytoplasm] + ADP [cytoplasm]. L-arginine transport via ABC system (periplasm) (EC 3.6.3.21), encoded by (argT [b2310] and hisM [b2307] and hisP [b2306] and hisQ [b2308]) or (artI [b0863] and artJ [b0860] and artM [b0861] and artP [b0864] and artQ [b0862]).
- Ornithine [periplasm] + H2O [cytoplasm] + ATP [cytoplasm] => Phosphate [cytoplasm] + H+ [cytoplasm] + ADP [cytoplasm] + Ornithine [cytoplasm]. ornithine transport via ABC system (periplasm) (EC 3.6.3.21), encoded by argT [b2310] and hisM [b2307] and hisP [b2306] and hisQ [b2308].
- Putrescine [periplasm] + H+ [periplasm] => H+ [cytoplasm] + Putrescine [cytoplasm]. putrescine transport in via proton symport, encoded by puuP [b1296] or potE [b0692].
- Pyridoxamine [periplasm] => Pyridoxamine [cytoplasm]. pyridoxamine import, no gene assigned.
- Pyridoxine [periplasm] => Pyridoxine [cytoplasm]. pyridoxine import, no gene assigned.
- Pyridoxal [periplasm] => Pyridoxal [cytoplasm]. pyridoxal import, no gene assigned.
- Quinate [periplasm] <=> Quinate [cytoplasm]. Quinate transport (periplasm), no gene assigned.
- H2O [cytoplasm] + ATP [cytoplasm] + D-Ribose [periplasm] => D-Ribose [cytoplasm] + Phosphate [cytoplasm] + H+ [cytoplasm] + ADP [cytoplasm]. D-ribose transport via ABC system (periplasm) (EC 3.6.3.17), encoded by (yjfF [b4231] and ytfQ [b4227] and ytfR [b4485] and ytfT [b4230]) or (rbsA [b3749] and rbsB [b3751] and rbsC [b3750] and rbsD [b3748]) or (alsA [b4087] and alsB [b4088] and alsC [b4086]).
- H+ [periplasm] + L-Rhamnose [periplasm] => H+ [cytoplasm] + L-Rhamnose [cytoplasm]. L-rhamnose transport via proton symport (periplasm), encoded by rhaT [b3907].
- Phosphoenolpyruvate [cytoplasm] + D-Sorbitol [periplasm] => D-Sorbitol 6-phosphate [cytoplasm] + Pyruvate [cytoplasm]. D-sorbitol transport via PEP:Pyr PTS (periplasm), encoded by ptsH [b2415] and ptsI [b2416] and srlA [b2702] and srlB [b2704] and srlE [b2703].
- L-Serine [periplasm] + H+ [periplasm] <=> L-Serine [cytoplasm] + H+ [cytoplasm]. L-serine reversible transport via proton symport (periplasm), encoded by sdaC [b2796] or tdcC [b3116].
- L-Serine [periplasm] + Sodium [periplasm] => L-Serine [cytoplasm] + Sodium [cytoplasm]. L-serine via sodium symport (periplasm), encoded by sstT [b3089].
- Shikimate [periplasm] + H+ [periplasm] => H+ [cytoplasm] + Shikimate [cytoplasm]. shikimate transport in via proton symport (periplasm), encoded by shiA [b1981].
- Phosphoenolpyruvate [cytoplasm] + Sucrose [periplasm] => Pyruvate [cytoplasm] + Sucrose 6-phosphate [cytoplasm]. sucrose transport via PEP:Pyr  (periplasm), encoded by crr [b2417] and murP [b2429] and ptsH [b2415] and ptsI [b2416].
- sulfoacetate [periplasm] + H2O [cytoplasm] + ATP [cytoplasm] => Phosphate [cytoplasm] + H+ [cytoplasm] + sulfoacetate [cytoplasm] + ADP [cytoplasm]. sulfoacetate transport via ABC system (periplasm), encoded by ssuA [b0936] and ssuB [b0933] and ssuC [b0934].
- D-tartrate [periplasm] + 3 H+ [periplasm] => 3 H+ [cytoplasm] + D-tartrate [cytoplasm]. D-tartrate transport via proton symport (3 H) (periplasm), encoded by dcuB [b4123].
- H2O [cytoplasm] + Taurine [periplasm] + ATP [cytoplasm] => Phosphate [cytoplasm] + H+ [cytoplasm] + ADP [cytoplasm] + Taurine [cytoplasm]. taurine transport via ABC system (periplasm) (EC 3.6.3.36), encoded by tauA [b0365] and tauB [b0366] and tauC [b0367].
- fused thiol:disulfide interchange protein (reduced) [cytoplasm] + protein disulfide isomerase II (oxidized) [periplasm] => protein disulfide isomerase II (reduced) [periplasm] + fused thiol:disulfide interchange protein (oxidized) [cytoplasm]. thiol:disulfide reductase (DsbC), encoded by dsbC [b2893] and dsbD [b4136].
- periplasmic disulfide isomerase/thiol-disulphide oxidase (oxidized) [periplasm] + fused thiol:disulfide interchange protein (reduced) [cytoplasm] => fused thiol:disulfide interchange protein (oxidized) [cytoplasm] + periplasmic disulfide isomerase/thiol-disulphide oxidase (reduced) [periplasm]. thiol:disulfide reductase (DsbG), encoded by dsbD [b4136] and dsbG [b0604].
- H+ [periplasm] + Thymidine [periplasm] => Thymidine [cytoplasm] + H+ [cytoplasm]. thymidine transport in via proton symport (periplasm), encoded by nupC [b2393] or nupG [b2964].
- Thymidine [periplasm] + H+ [periplasm] <=> Thymidine [cytoplasm] + H+ [cytoplasm]. thymidine transport in via proton symport, reversible (periplasm), encoded by xapB [b2406].
- Thiamin [periplasm] + ATP [cytoplasm] + H2O [cytoplasm] => Phosphate [cytoplasm] + H+ [cytoplasm] + ADP [cytoplasm] + Thiamin [cytoplasm]. thiamine transport via ABC system (periplasm), encoded by thiB [b0068] and thiP [b0067] and thiQ [b0066].
- Thymine [cytoplasm] + H+ [periplasm] => H+ [cytoplasm] + Thymine [periplasm]. thymine transport out via proton antiport (periplasm), no gene assigned.
- Trehalose [periplasm] + Phosphoenolpyruvate [cytoplasm] => Pyruvate [cytoplasm] + alpha,alpha'-Trehalose 6-phosphate [cytoplasm]. trehalose transport via PEP:Pyr PTS (periplasm) (EC 2.7.1.69), encoded by crr [b2417] and ptsH [b2415] and ptsI [b2416] and treB [b4240].
- L-Tryptophan [periplasm] + H+ [periplasm] <=> H+ [cytoplasm] + L-Tryptophan [cytoplasm]. L-tryptophan reversible transport via proton symport (periplasm), encoded by mtr [b3161] or tnaB [b3709] or yddG [b1473] or aroP [b0112].
- L-Tyrosine [periplasm] + H+ [periplasm] <=> L-Tyrosine [cytoplasm] + H+ [cytoplasm]. L-tyrosine reversible transport via proton symport (periplasm), encoded by yddG [b1473] or tyrP [b1907] or aroP [b0112] or pheP [b0576].
- Uracil [periplasm] + H+ [periplasm] => H+ [cytoplasm] + Uracil [cytoplasm]. uracil transport in via proton symport (periplasm), encoded by uraA [b2497].
- Uracil [periplasm] + H+ [periplasm] <=> H+ [cytoplasm] + Uracil [cytoplasm]. uracil transport in via proton symport, reversible (periplasm), encoded by rutG [b1006].
- Urea [periplasm] <=> Urea [cytoplasm]. Urea transport via facilitate diffusion (periplasm), encoded by glpF [b3927].
- Uridine [periplasm] + H+ [periplasm] => Uridine [cytoplasm] + H+ [cytoplasm]. uridine transport in via proton symport (periplasm), encoded by nupC [b2393] or nupG [b2964].
- Uridine [periplasm] + H+ [periplasm] <=> Uridine [cytoplasm] + H+ [cytoplasm]. uridine transport in via proton symport, reversible (periplasm), encoded by xapB [b2406].
- L-Valine [periplasm] + H2O [cytoplasm] + ATP [cytoplasm] => L-Valine [cytoplasm] + Phosphate [cytoplasm] + H+ [cytoplasm] + ADP [cytoplasm]. L-valine transport via ABC system (periplasm), encoded by livF [b3454] and livG [b3455] and livH [b3457] and livJ [b3460] and livM [b3456].
- H+ [periplasm] + L-Valine [periplasm] <=> L-Valine [cytoplasm] + H+ [cytoplasm]. L-valine reversible transport via proton symport (periplasm), encoded by brnQ [b0401] or (ygaH [b2683] and ygaZ [b2682]).
- Xanthine [periplasm] + H+ [periplasm] => Xanthine [cytoplasm] + H+ [cytoplasm]. xanthine transport in via proton symport (periplasm), encoded by xanP [b3654] or xanQ [b2882].
- Xanthine [periplasm] <=> Xanthine [cytoplasm]. xanthine reversible transport (periplasm), no gene assigned.
- Xanthosine [periplasm] + H+ [periplasm] <=> H+ [cytoplasm] + Xanthosine [cytoplasm]. Xanthosine transport via proton symport (periplasm), encoded by xapB [b2406].
- L-Xylulose [periplasm] + H+ [periplasm] => L-Xylulose [cytoplasm] + H+ [cytoplasm]. L-xylulose transport in via proton symport (periplasm), encoded by yiaM [b3577] and yiaN [b3578] and yiaO [b3579].
- H2O [cytoplasm] + ATP [cytoplasm] + D-Xylose [periplasm] => D-Xylose [cytoplasm] + Phosphate [cytoplasm] + H+ [cytoplasm] + ADP [cytoplasm]. D-xylose transport via ABC system (periplasm), encoded by xylF [b3566] and xylG [b3567] and xylH [b3568].
- H+ [periplasm] + D-Xylose [periplasm] => D-Xylose [cytoplasm] + H+ [cytoplasm]. D-xylose transport in via proton symport (periplasm), encoded by xylE [b4031].
- L-Arabinose [periplasm] + H2O [cytoplasm] + ATP [cytoplasm] => L-Arabinose [cytoplasm] + Phosphate [cytoplasm] + H+ [cytoplasm] + ADP [cytoplasm]. L-arabinose transport via ABC system (periplasm) (EC 3.6.3.17), encoded by araF [b1901] and araG [b1900] and araH [b4460].
- H+ [periplasm] + L-Arabinose [periplasm] <=> L-Arabinose [cytoplasm] + H+ [cytoplasm]. L-arabinose transport via proton symport (periplasm), encoded by araE [b2841].
- L-Arabinose [cytoplasm] + H+ [periplasm] => H+ [cytoplasm] + L-Arabinose [periplasm]. L-arabinose transport via proton antiport (periplasm), encoded by ydeA [b1528].
- 1,5-Diaminopentane [cytoplasm] + H+ [periplasm] + L-Lysine [periplasm] => 1,5-Diaminopentane [periplasm] + H+ [cytoplasm] + L-Lysine [cytoplasm]. Lysine/Cadaverine antiporter (periplasm), encoded by cadB [b4132].
- H+ [periplasm] + L-Lysine [cytoplasm] => L-Lysine [periplasm] + H+ [cytoplasm]. L-lysine transport out via proton antiport (cytoplasm to periplasm), encoded by argO [b2923].
- H2O [cytoplasm] + L-Lysine [periplasm] + ATP [cytoplasm] => L-Lysine [cytoplasm] + Phosphate [cytoplasm] + H+ [cytoplasm] + ADP [cytoplasm]. L-lysine transport via ABC system (periplasm) (EC 3.6.3.21), encoded by argT [b2310] and hisM [b2307] and hisP [b2306] and hisQ [b2308].
- L-Lysine [periplasm] + H+ [periplasm] => H+ [cytoplasm] + L-Lysine [cytoplasm]. L-lysine transport in via proton symport (periplasm), encoded by lysP [b2156].
- Citrate [cytoplasm] + H+ [periplasm] => H+ [cytoplasm] + Citrate [periplasm]. citrate transport out via proton antiport (periplasm), no gene assigned.
- Citrate [periplasm] + Succinate [cytoplasm] => Succinate [periplasm] + Citrate [cytoplasm]. Citrate transport via succinate antiport (periplasm), encoded by citT [b0612].
- Succinate [periplasm] + 2 H+ [periplasm] => 2 H+ [cytoplasm] + Succinate [cytoplasm]. succinate transport via proton symport (2 H) (periplasm), encoded by dctA [b3528].
- L-Aspartate [periplasm] + Succinate [cytoplasm] => Succinate [periplasm] + L-Aspartate [cytoplasm]. succinate:aspartate antiporter (periplasm), encoded by dcuA [b4138] or dcuB [b4123] or dcuC [b0621]. Closed in the default model.
- Succinate [periplasm] + 3 H+ [periplasm] => Succinate [cytoplasm] + 3 H+ [cytoplasm]. Succintate transport via proton symport (3 H) (periplasm), encoded by dcuB [b4123] or dcuA [b4138].
- H+ [periplasm] + Succinate [cytoplasm] => Succinate [periplasm] + H+ [cytoplasm]. succinate transport out via proton antiport (periplasm), no gene assigned.
- Succinate [cytoplasm] + L-tartrate [periplasm] <=> L-tartrate [cytoplasm] + Succinate [periplasm]. Tartrate/succinate antiporter (periplasm), encoded by ttdT [b3063].
- Succinate [cytoplasm] + Fumarate [periplasm] => Fumarate [cytoplasm] + Succinate [periplasm]. succinate:fumarate antiporter (periplasm), encoded by dcuB [b4123] or dcuC [b0621] or dcuA [b4138]. Closed in the default model.
- L-Malate [periplasm] + Succinate [cytoplasm] => Succinate [periplasm] + L-Malate [cytoplasm]. succinate:malate antiporter (periplasm), encoded by dcuA [b4138] or dcuB [b4123] or dcuC [b0621]. Closed in the default model.
- L-Malate [cytoplasm] + H+ [periplasm] => L-Malate [periplasm] + H+ [cytoplasm]. L-malate transport out via proton antiport (periplasm), no gene assigned.
- L-Malate [periplasm] + 2 H+ [periplasm] => L-Malate [cytoplasm] + 2 H+ [cytoplasm]. Malate transport via proton symport (2 H) (periplasm), encoded by dctA [b3528].
- L-Malate [periplasm] + 3 H+ [periplasm] => L-Malate [cytoplasm] + 3 H+ [cytoplasm]. Malate transport via proton symport (3 H) (periplasm), encoded by dcuB [b4123] or dcuA [b4138].
- D-tartrate [periplasm] + Succinate [cytoplasm] => Succinate [periplasm] + D-tartrate [cytoplasm]. succinate:D-tartrate antiporter (periplasm), encoded by dcuB [b4123]. Closed in the default model.
- D-Carnitine [periplasm] + H2O [cytoplasm] + ATP [cytoplasm] => Phosphate [cytoplasm] + H+ [cytoplasm] + ADP [cytoplasm] + D-Carnitine [cytoplasm]. D-carnitine transport via ABC system (periplasm), encoded by proV [b2677] and proW [b2678] and proX [b2679].
- D-Carnitine [periplasm] + H+ [periplasm] <=> H+ [cytoplasm] + D-Carnitine [cytoplasm]. D-carnitine outward transport (H+ antiport), encoded by proP [b4111].
- D-Carnitine [cytoplasm] + L-Carnitine [periplasm] => D-Carnitine [periplasm] + L-Carnitine [cytoplasm]. L-carnitine/D-carnitine antiporter (periplasm), encoded by caiT [b0040].
- H2O [cytoplasm] + ATP [cytoplasm] + L-Cysteine [cytoplasm] => L-Cysteine [periplasm] + Phosphate [cytoplasm] + H+ [cytoplasm] + ADP [cytoplasm]. L-cysteine export via ABC system (cytoplasm to periplasm) (EC 3.6.3.21), encoded by cydC [b0886] and cydD [b0887].
- L-Cysteine [periplasm] + H2O [cytoplasm] + ATP [cytoplasm] => Phosphate [cytoplasm] + H+ [cytoplasm] + ADP [cytoplasm] + L-Cysteine [cytoplasm]. L-cysteine uptake via ABC system (periplasm) (EC 3.6.3.21), no gene assigned.
- L-Cysteine [cytoplasm] => L-Cysteine [periplasm]. L-cysteine export via facilitated transport, encoded by eamB [b2578] or eamA [b1533].
- Formate [periplasm] + H+ [periplasm] => Formate [cytoplasm] + H+ [cytoplasm]. formate transport via proton symport (uptake only, periplasm), encoded by focA [b0904] or focB [b2492].
- Formate [cytoplasm] => Formate [periplasm]. formate transport via diffusion (cytoplasm to periplasm), encoded by focA [b0904] or focB [b2492].
- Reduced glutathione [cytoplasm] + H2O [cytoplasm] + ATP [cytoplasm] => Reduced glutathione [periplasm] + H+ [cytoplasm] + ADP [cytoplasm] + Phosphate [cytoplasm]. glutathione export via ABC system (cytoplasm to periplasm), encoded by cydC [b0886] and cydD [b0887].
- Reduced glutathione [periplasm] + H2O [cytoplasm] + ATP [cytoplasm] => Reduced glutathione [cytoplasm] + H+ [cytoplasm] + ADP [cytoplasm] + Phosphate [cytoplasm]. Reduced glutathione via ABC system (periplasm), encoded by gsiA [b0829] and gsiB [b0830] and gsiC [b0831] and gsiD [b0832].
- H+ [cytoplasm] + Indole [cytoplasm] => Indole [periplasm] + H+ [periplasm]. Indole transport via proton symport, irreversible (periplasm), encoded by (acrE [b3265] and acrF [b3266]) and tolC [b3035].
- Indole [periplasm] + H+ [periplasm] <=> Indole [cytoplasm] + H+ [cytoplasm]. Indole transport via proton symport, reversible (periplasm), encoded by mtr [b3161].
- Lactose [cytoplasm] + H+ [periplasm] => Lactose [periplasm] + H+ [cytoplasm]. Lactose transport via proton aniport (periplasm), encoded by setB [b2170] or setA [b0070] or ydeA [b1528].
- Lactose [periplasm] + H+ [periplasm] <=> H+ [cytoplasm] + Lactose [cytoplasm]. Lactose transport via proton symport (periplasm), encoded by lacY [b0343].
- H+ [periplasm] + Melibiose [periplasm] => Melibiose [cytoplasm] + H+ [cytoplasm]. melibiose transport in via symport (periplasm), encoded by melB [b4120].
- Melibiose [cytoplasm] + H+ [periplasm] => H+ [cytoplasm] + Melibiose [periplasm]. melibiose transport in via antiport (periplasm), encoded by ydeA [b1528].
- Spermidine [periplasm] + H2O [cytoplasm] + ATP [cytoplasm] => Phosphate [cytoplasm] + Spermidine [cytoplasm] + H+ [cytoplasm] + ADP [cytoplasm]. spermidine transport via ABC system (periplasm) (EC 3.6.3.31), encoded by (potA [b1126] and potB [b1125] and potC [b1124] and potD [b1123]) or (ydcS [b1440] and ydcT [b1441] and ydcU [b1442] and ydcV [b1443]).
- H+ [periplasm] + Spermidine [cytoplasm] => H+ [cytoplasm] + Spermidine [periplasm]. spermidine transport out via proton antiport (periplasm), encoded by mdtI [b1599] and mdtJ [b1600].
- L-Threonine [periplasm] + ATP [cytoplasm] + H2O [cytoplasm] => Phosphate [cytoplasm] + H+ [cytoplasm] + ADP [cytoplasm] + L-Threonine [cytoplasm]. L-threonine transport via ABC system (periplasm), encoded by livF [b3454] and livG [b3455] and livH [b3457] and livJ [b3460] and livM [b3456].
- L-Threonine [cytoplasm] + H+ [periplasm] => H+ [cytoplasm] + L-Threonine [periplasm]. L-threonine efflux transport via proton antiport (periplasm), encoded by rhtA [b0813] or rhtC [b3823].
- L-Threonine [periplasm] + H+ [periplasm] <=> H+ [cytoplasm] + L-Threonine [cytoplasm]. L-threonine reversible transport via proton symport (periplasm), encoded by tdcC [b3116].
- Sodium [periplasm] + L-Threonine [periplasm] => L-Threonine [cytoplasm] + Sodium [cytoplasm]. L-threonine  via sodium symport (periplasm), encoded by sstT [b3089].